One subsystem of AGORA2 Staphylococcus aureus M1565, a genome-scale metabolic model of Staphylococcus aureus M1565, version 2.01: 9 reactions and 6 genes.

1. 6-phospho-beta-galactosidase, EC 3.2.1.85
   Water + Lactose 6-phosphate <-> 6-Phospho-D-galactose + D-glucose  (cytosol)

2. 6-phospho-beta-galactosidase, EC 3.2.1.85
   Water + Lactose 6-phosphate <-> 6-Phospho-D-galactose + beta D-glucose  (cytosol)
   Genes: UEQ_RS06430
   MetaNetX MNXR59466

3. galactose-6-phosphate isomerase, EC 5.3.1.26
   6-Phospho-D-galactose <-> D-Tagatose 6-phosphate  (cytosol)
   MetaNetX MNXR55526

4. Galactitol-1-phosphate dehydrogenase, EC 1.1.1.251
   Galactitol 1-phosphate + Nicotinamide adenine dinucleotide <-> proton + Nicotinamide adenine dinucleotide - reduced + D-Tagatose 6-phosphate  (cytosol)
   Genes: UEQ_RS10130
   MetaNetX MNXR2713

5. Galactokinase, EC 2.7.1.6
   ATP + D-Galactose -> ADP + D-galactopyranose 1-phosphate + proton  (cytosol)
   MetaNetX MNXR32659

6. UDPglucose-Hexose-1-Phosphate Uridylyltransferase, EC 2.7.7.12
   D-galactopyranose 1-phosphate + UDPglucose <-> D-Glucose 1-phosphate + UDP-D-galactose(2-)  (cytosol)
   KEGG R00955; MetaNetX MNXR105090

7. UTP-Glucose-1-Phosphate Uridylyltransferase, EC 2.7.7.9
   D-Glucose 1-phosphate + proton + UTP <-> Diphosphate + UDPglucose  (cytosol)
   Genes: UEQ_RS07925
   MetaNetX MNXR69105

8. UDPglucose 4-Epimerase, EC 5.1.3.2
   UDPglucose <-> UDP-D-galactose(2-)  (cytosol)
   Genes: UEQ_RS09535 or UEQ_RS09710
   KEGG R00291; MetaNetX MNXR105057

9. Tagatose-bisphosphate aldolase, EC 4.1.2.40
   D-Tagatose 1,6-biphosphate <-> Dihydroxyacetone phosphate + Glyceraldehyde 3-phosphate  (cytosol)
   Genes: UEQ_RS06445
   MetaNetX MNXR51075

Subsystem: Galactose metabolism